Insect hormone biosynthesis in Burkholderia cenocepacia (strain MC0-3)
Subsystem of Path2Models BMID000000141051, a genome-scale metabolic model of Burkholderia cenocepacia (strain MC0-3). It holds 1 reaction.
The model assigns no subsystems; reactions are grouped by the KEGG pathway of their KEGG reaction, so a group may be only a fragment of its pathway. Arrows are two-way because the pipeline did not curate directions.

reaction | equation | compartment | EC | gene rule | PMID
MNXR7098_i: 2-trans,6-trans-farnesol:NADP+ 1-oxidoreductase | H(+) + (2E,6E)-farnesal + NADPH <=> (2E,6E)-farnesol + NADP(+) | intracellular | 1.1.1.216 | - | -